One subsystem of AGORA2 Streptococcus agalactiae GB00206, a genome-scale metabolic model of Streptococcus agalactiae GB00206, version 2.01: 16 reactions and 18 genes.

reaction | equation | compartment | EC | gene rule | PMID
O3-Acetyl-L-serine acetate-lyase (adding 3,4-dihydroxypyridin-1-yl) | 3,4-Dihydroxypyridine + O-Acetyl-L-serine ⇌ 3-(3,4-Dihydroxypyridin-1-yl)-L-alanine + Acetate + 2 proton | cytosol | - | WP_000262522.1 or SAG0316_RS113060 | -
aspartate kinase, irreversible | L-aspartate + ATP → 4-Phospho-L-aspartate + ADP | cytosol | - | 1154907.3.772.peg | -
aspartate-semialdehyde dehydrogenase | L-Aspartate 4-semialdehyde + Nicotinamide adenine dinucleotide phosphate + hydrogenphosphate ⇌ 4-Phospho-L-aspartate + proton + Nicotinamide adenine dinucleotide phosphate - reduced | cytosol | 1.2.1.11 | 1154907.3.281_2.peg | -
choline dehydrogenase | Choline + Nicotinamide adenine dinucleotide → betaine aldehyde + proton + Nicotinamide adenine dinucleotide - reduced | cytosol | 1.1.1.-, 1.1.1.1 | QOR44_RS07990 or SAG0316_RS117100 or SAG0316_RS119020 or SAG0316_RS119015 | -
glycine cleavage complex | S-Aminomethyldihydrolipoylprotein + 5,6,7,8-Tetrahydrofolate → Dihydrolipolprotein + 5,10-Methylenetetrahydrofolate + Ammonium | cytosol | 2.1.2.10 | SAG0316_RS118615 or WP_000686114.1 | -
Glycine Hydroxymethyltransferase, Reversible | L-serine + 5,6,7,8-Tetrahydrofolate ⇌ Glycine + Water + 5,10-Methylenetetrahydrofolate | cytosol | 2.1.2.1 | 1154907.3.300.peg | -
Threonine Aldolase | L-threonine ⇌ Acetaldehyde + Glycine | cytosol | 4.1.2.5 | 1154907.3.944.peg | -
glycerate dehydrogenase | proton + 3-hydroxypyruvate + Nicotinamide adenine dinucleotide - reduced ⇌ D-glycerate + Nicotinamide adenine dinucleotide | cytosol | 1.1.1.29 | SAG0316_RS114980 or SAG0316_RS114980 or SAG0316_RS114980 | -
Glycerate dehydrogenase (NADP) | proton + 3-hydroxypyruvate + Nicotinamide adenine dinucleotide phosphate - reduced ⇌ D-glycerate + Nicotinamide adenine dinucleotide phosphate | cytosol | 1.1.1.79, 1.1.1.81 | SAG0316_RS114980 or SAG0316_RS114980 | -
homoserine dehydrogenase (NADH) | L-homoserine + Nicotinamide adenine dinucleotide ⇌ L-Aspartate 4-semialdehyde + proton + Nicotinamide adenine dinucleotide - reduced | cytosol | 1.1.1.3 | 1154907.3.345.peg | -
homoserine dehydrogenase (NADPH) | L-homoserine + Nicotinamide adenine dinucleotide phosphate ⇌ L-Aspartate 4-semialdehyde + proton + Nicotinamide adenine dinucleotide phosphate - reduced | cytosol | 1.1.1.3 | 1154907.3.345.peg | -
homoserine kinase | ATP + L-homoserine → ADP + proton + O-phosphonato-L-homoserine(2-) | cytosol | 2.7.1.39 | 1154907.3.344_6.peg | -
Threonine Synthase | Water + O-phosphonato-L-homoserine(2-) → hydrogenphosphate + L-threonine | cytosol | 4.2.3.1 | 1154907.3.607.peg | -
L-Threonine Deaminase | L-threonine → 2-Oxobutanoate + Ammonium | cytosol | 4.3.1.19 | - | -
Phosphoserine Transaminase | 3-phosphonatooxypyruvate(3-) + L-glutamate → 2-Oxoglutarate + O-Phospho-L-serine | cytosol | 2.6.1.52 | 1154907.3.1172_2.peg | -
Phosphoserine Phosphatase (L-Serine) | Water + O-Phospho-L-serine → hydrogenphosphate + L-serine | cytosol | 3.1.3.3 | 1154907.3.2120_4.peg | -

Genes: WP_000262522.1, SAG0316_RS113060, 1154907.3.281_2.peg, 1154907.3.772.peg, QOR44_RS07990, SAG0316_RS117100, SAG0316_RS119020, SAG0316_RS119015, SAG0316_RS118615, WP_000686114.1, 1154907.3.300.peg, SAG0316_RS114980, 1154907.3.345.peg, 1154907.3.344_6.peg, 1154907.3.1172_2.peg, 1154907.3.2120_4.peg, 1154907.3.944.peg, 1154907.3.607.peg

Subsystem: Glycine, serine, alanine, and threonine metabolism